Pathway: Metabolic pathways - Atta cephalotes (leaf cutting ant) (part 8 of 9)
KEGG pathway acep01100
Organism: Atta cephalotes (leaf cutting ant) (Eukaryotes > Animals > Insects > Hymenoptera)
The steps and any description are KEGG's general ones. This genome's genes are matched to them by orthology.

## Further reactions
  1-Alkyl-2-acylglycerol <=> 1-Alkyl-2-acylglycerophosphoethanolamine. CDP-ethanolamine + 1-Alkyl-2-acylglycerol <=> CMP + 1-Alkyl-2-acylglycerophosphoethanolamine (R06364, EC 2.7.8.1). Catalysed by ethanolaminephosphotransferase: 105618976; choline/ethanolamine phosphotransferase: bbc.
  sn-Glycerol 3-phosphate <=> Glycerone phosphate. sn-Glycerol 3-phosphate + NAD+ <=> Glycerone phosphate + NADH + H+ (R00842, EC 1.1.1.8). Catalysed by glycerol-3-phosphate dehydrogenase (NAD+): Gpdh1 (105625674), 105625676.
  sn-Glycerol 3-phosphate <=> Glycerol. ATP + Glycerol <=> ADP + sn-Glycerol 3-phosphate (R00847, EC 2.7.1.30). Catalysed by glycerol kinase: Gk2 (105620475), 105625166, 105626922.
  sn-Glycerol 3-phosphate <=> Glycerone phosphate. sn-Glycerol 3-phosphate + FAD <=> Glycerone phosphate + FADH2 (R00848, EC 1.1.5.3). Catalysed by glycerol-3-phosphate dehydrogenase: Gpo1 (105622555).
  Acylglycerone phosphate <=> O-Alkylglycerone phosphate. Acylglycerone phosphate + Long-chain alcohol <=> O-Alkylglycerone phosphate + Long-chain acid anion (R04311, EC 2.5.1.26). Catalysed by alkyldihydroxyacetonephosphate synthase: Agps (105617550).
  1-Alkyl-2-acetyl-sn-glycerol <=> 2-Acetyl-1-alkyl-sn-glycero-3-phosphocholine. CDP-choline + 1-Alkyl-2-acetyl-sn-glycerol <=> CMP + 2-Acetyl-1-alkyl-sn-glycero-3-phosphocholine (R04321, EC 2.7.8.2). Catalysed by choline/ethanolamine phosphotransferase: bbc.
  2-Acetyl-1-alkyl-sn-glycero-3-phosphocholine <=> 1-Organyl-2-lyso-sn-glycero-3-phosphocholine. Acetyl-CoA + 1-Organyl-2-lyso-sn-glycero-3-phosphocholine <=> CoA + 2-Acetyl-1-alkyl-sn-glycero-3-phosphocholine (R03437, EC 2.3.1.67). Catalysed by lysophosphatidylcholine acyltransferase / lyso-PAF acetyltransferase: LPCAT (105619137).
  1-Organyl-2-lyso-sn-glycero-3-phosphocholine <=> 1-Radyl-2-acyl-sn-glycero-3-phosphocholine. Acyl-CoA + 1-Organyl-2-lyso-sn-glycero-3-phosphocholine <=> CoA + 1-Radyl-2-acyl-sn-glycero-3-phosphocholine (R03438, EC 2.3.1.23). Catalysed by lysophosphatidylcholine acyltransferase / lyso-PAF acetyltransferase: LPCAT.
  1-Organyl-2-lyso-sn-glycero-3-phosphocholine <=> 1-Radyl-2-acyl-sn-glycero-3-phosphocholine. 1-Radyl-2-acyl-sn-glycero-3-phosphocholine + H2O <=> 1-Organyl-2-lyso-sn-glycero-3-phosphocholine + Carboxylate (R07387, EC 3.1.1.4). Catalysed by secretory phospholipase A2: 105617590, 105618807, 105621604, 105625247, 105626338, GXIVsPLA2; phospholipase B1, membrane-associated: 105623326; calcium-independent phospholipase A2: iPLA2-VIA.
  2-Acetyl-1-alkyl-sn-glycero-3-phosphocholine <=> 1-Organyl-2-lyso-sn-glycero-3-phosphocholine. 2-Acetyl-1-alkyl-sn-glycero-3-phosphocholine + H2O <=> 1-Organyl-2-lyso-sn-glycero-3-phosphocholine + Acetate (R04452, EC 3.1.1.47). Catalysed by platelet-activating factor acetylhydrolase IB subunit alpha: Lis-1 (105619805).
  1,2-Diacyl-sn-glycerol <=> Phosphatidate. ATP + 1,2-Diacyl-sn-glycerol <=> ADP + Phosphatidate (R02240, EC 2.7.1.107). Catalysed by diacylglycerol kinase (ATP): rdgA (105618825), 105621174, Dgkepsilon (105621590), Dgk (105624132), 105625393.
  N-Acetyl-D-glucosamine 6-phosphate <=> D-Glucosamine 6-phosphate. N-Acetyl-D-glucosamine 6-phosphate + H2O <=> D-Glucosamine 6-phosphate + Acetate (R02059, EC 3.5.1.25). Catalysed by N-acetylglucosamine-6-phosphate deacetylase: 105625707.
  cis-4-Hydroxy-D-proline <=> 1-Pyrroline-4-hydroxy-2-carboxylate. cis-4-Hydroxy-D-proline + Oxygen <=> 1-Pyrroline-4-hydroxy-2-carboxylate + Hydrogen peroxide (R04221, EC 1.4.3.3). Catalysed by D-amino-acid oxidase: Daao2.
  3-(Methylthio)propanoate <=> 1,2-Dihydroxy-5-(methylthio)pent-1-en-3-one. 1,2-Dihydroxy-5-(methylthio)pent-1-en-3-one + Oxygen <=> 3-(Methylthio)propanoate + Formate + CO (R07363, EC 1.13.11.53). Catalysed by 1,2-dihydroxy-3-keto-5-methylthiopentene dioxygenase: Adi1.
  Phytic acid <=> 1-Diphosinositol pentakisphosphate. ATP + Phytic acid <=> ADP + 1-Diphosinositol pentakisphosphate (R05799, EC 2.7.4.24). Catalysed by inositol-hexakisphosphate/diphosphoinositol-pentakisphosphate 1-kinase: l(1)G0196 (105627545).
  5-PP-InsP5 <=> 1D-myo-Inositol 1,5-bis(diphosphate) 2,3,4,6-tetrakisphosphate. ATP + 5-PP-InsP5 <=> ADP + 1D-myo-Inositol 1,5-bis(diphosphate) 2,3,4,6-tetrakisphosphate (R08964, EC 2.7.4.24). Catalysed by inositol-hexakisphosphate/diphosphoinositol-pentakisphosphate 1-kinase: l(1)G0196.
  1-Acylglycerol <=> 1-Acyl-sn-glycerol 3-phosphate. ATP + 1-Acylglycerol <=> ADP + 1-Acyl-sn-glycerol 3-phosphate (R02757, EC 2.7.1.94). Catalysed by acylglycerol kinase: Mulk (105623283).
  1-Acylglycerol <=> 1,2-Diacyl-sn-glycerol. Acyl-CoA + 1-Acylglycerol <=> CoA + 1,2-Diacyl-sn-glycerol (R03755, EC 2.3.1.22). Catalysed by 2-acylglycerol O-acyltransferase 2: 105625934.
  1-Acylglycerol <=> 1,2-Diacyl-sn-glycerol. 2,3-Dehydroacyl-CoA + 1-Acylglycerol <=> CoA + 1,2-Diacyl-sn-glycerol (R03756, EC 2.3.1.22). Catalysed by 2-acylglycerol O-acyltransferase 2: 105625934.
  Globotriaosylceramide <=> Globoside. H2O + Globoside <=> N-Acetyl-D-galactosamine + Globotriaosylceramide (R05963, EC 3.2.1.52). Catalysed by hexosaminidase: Hexo1, 105617872.
  Globoside <=> IV4-alpha-Gal-Gb4Cer. UDP-D-galactose + Globoside <=> UDP + IV4-alpha-Gal-Gb4Cer (R11376, EC 2.4.1.228). Catalysed by lactosylceramide 4-alpha-galactosyltransferase: 105624197, 105624198.
  NORint <=> NOR2 antigen. UDP-D-galactose + NORint <=> UDP + NOR2 antigen (R11377, EC 2.4.1.228). Catalysed by lactosylceramide 4-alpha-galactosyltransferase: 105624197, 105624198.
  GM2 <=> GM1. GM1 + H2O <=> GM2 + D-Galactose (R06010, EC 3.2.1.23). Catalysed by beta-galactosidase: 105622732.
  GM3 <=> GM2. GM2 + H2O <=> GM3 + N-Acetyl-D-galactosamine (R06004, EC 3.2.1.52). Catalysed by hexosaminidase: Hexo1, 105617872.
  Phosphatidylethanolamine <=> Phosphatidate. Phosphatidylethanolamine + H2O <=> Ethanolamine + Phosphatidate (R02051, EC 3.1.4.4). Catalysed by phospholipase D1/2: Pld; phospholipase D3/4: 105625223, Pld3.
  CDP-diacylglycerol <=> Phosphatidylglycerophosphate. CDP-diacylglycerol + sn-Glycerol 3-phosphate <=> CMP + Phosphatidylglycerophosphate (R01801, EC 2.7.8.5). Catalysed by CDP-diacylglycerol---glycerol-3-phosphate 3-phosphatidyltransferase: PGS1 (105621936).
  CDP-diacylglycerol + Phosphatidylglycerol <=> Cardiolipin. Phosphatidylglycerol + CDP-diacylglycerol <=> Cardiolipin + CMP (R02030, EC 2.7.8.41). Catalysed by cardiolipin synthase (CMP-forming): CLS (105621860).
  D-Glucose 6-phosphate <=> D-Glucose. ATP + D-Glucose <=> ADP + D-Glucose 6-phosphate (R00299, EC 2.7.1.1). Catalysed by hexokinase: 105625938, Hex-A.
  D-Glucose 6-phosphate <=> D-Fructose 6-phosphate (R00771, EC 5.3.1.9). Catalysed by glucose-6-phosphate isomerase: Pgi.
  D-Glucose 6-phosphate <=> 1D-myo-Inositol 3-phosphate (R07324, EC 5.5.1.4). Catalysed by myo-inositol-1-phosphate synthase: Inos (105625837).
  D-Ornithine <=> 5-Amino-2-oxopentanoic acid. D-Ornithine + H2O + Oxygen <=> 5-Amino-2-oxopentanoic acid + Ammonia + Hydrogen peroxide (R02457, EC 1.4.3.3). Catalysed by D-amino-acid oxidase: Daao2.
  Lactosylceramide <=> Glucosylceramide. Lactosylceramide + H2O <=> Glucosylceramide + D-Galactose (R03355, EC 3.2.1.23). Catalysed by beta-galactosidase: 105622732.
  Lactosylceramide sulfate <=> Gangliotriaosylceramide-II3 sulfate. Gangliotriaosylceramide-II3 sulfate + H2O <=> Lactosylceramide sulfate + N-Acetyl-D-galactosamine (R12963, EC 3.2.1.52). Catalysed by hexosaminidase: Hexo1, 105617872.
  Glutathione <=> Cys-Gly. Glutathione + H2O <=> Cys-Gly + L-Glutamate (R00494, EC 3.4.19.13). Catalysed by gamma-glutamyltranspeptidase / glutathione hydrolase / leukotriene-C4 hydrolase: 105620280, 105624406.
  Cys-Gly <=> Glycine + L-Cysteine. Cys-Gly + H2O <=> L-Cysteine + Glycine (R00899, EC 3.4.11.1, 3.4.11.2). Catalysed by leucyl aminopeptidase: Dip-B (105618667); aminopeptidase N: 105621304, 105621557, 105624431, 105626132, 105626905, 105627325, 105627326, superdeath (105627643); cytosol aminopeptidase: 105626223.
  Glutathione <=> (5-L-Glutamyl)-L-amino acid. Glutathione + L-Amino acid <=> Cys-Gly + (5-L-Glutamyl)-L-amino acid (R01262, EC 2.3.2.2). Catalysed by gamma-glutamyltranspeptidase / glutathione hydrolase / leukotriene-C4 hydrolase: 105620280, 105624406.
  (5-L-Glutamyl)-L-amino acid <=> 5-Oxoproline. (5-L-Glutamyl)-L-amino acid <=> 5-Oxoproline + L-Amino acid (R03749, EC 4.3.2.9). Catalysed by gamma-glutamylcyclotransferase: 105621528.
  Glutathione <=> R-S-Glutathione. RX + Glutathione <=> Halide + R-S-Glutathione (R03522, EC 2.5.1.18). Catalysed by glutathione S-transferase: 105622284, 105619540, 105619694, 105619815, 105620259, 105625158, 105625196, 105625851; prostaglandin-H2 D-isomerase / glutathione transferase: 105625994, 105625995, 105626039, 105626166, 105626167.
  R-S-Glutathione <=> R-S-Cysteinylglycine. R-S-Glutathione + H2O <=> R-S-Cysteinylglycine + L-Glutamate (R03916, EC 2.3.2.2). Catalysed by gamma-glutamyltranspeptidase / glutathione hydrolase / leukotriene-C4 hydrolase: 105620280, 105624406.
  R-S-Cysteinylglycine <=> S-Substituted L-cysteine. R-S-Cysteinylglycine + H2O <=> S-Substituted L-cysteine + Glycine (R04951, EC 3.4.11.1, 3.4.11.2). Catalysed by leucyl aminopeptidase: Dip-B; aminopeptidase N: 105621304, 105621557, 105624431, 105626132, 105626905, 105627325, 105627326, superdeath; cytosol aminopeptidase: 105626223.
  Glutathione <=> 5-Oxoproline + Cys-Gly. Glutathione <=> Cys-Gly + 5-Oxoproline (R11861, EC 4.3.2.7). Catalysed by glutathione-specific gamma-glutamylcyclotransferase: 105622752, 105627888.
  Glutathione disulfide <=> Glutathione. Insulin + 2 Glutathione <=> Reduced insulin + Glutathione disulfide (R02824, EC 1.8.4.2). Catalysed by protein-disulfide reductase (glutathione): 105618674.
  Glutathione disulfide <=> Glutathione. Lipid hydroperoxide + 2 Glutathione <=> Lipid + Glutathione disulfide + 2 H2O (R03167, EC 1.11.1.12). Catalysed by phospholipid-hydroperoxide glutathione peroxidase: Gtpx (105625818).
  Glutathione disulfide <=> Glutathione. Protein dithiol + Glutathione disulfide <=> Protein disulfide + 2 Glutathione (R03915, EC 1.8.4.2). Catalysed by protein-disulfide reductase (glutathione): 105618674.
  Glutathione disulfide <=> Glutathione. Pyrimidodiazepine + Glutathione disulfide + H2O <=> 6-Pyruvoyltetrahydropterin + 2 Glutathione (R03984, EC 1.5.4.1). Catalysed by pyrimidodiazepine synthase: 105622284.
  Glutathione disulfide <=> Glutathione. 2 Glutathione + ROOH <=> Glutathione disulfide + H2O + ROH (R12578, EC 1.11.1.27). Catalysed by peroxiredoxin 6: Prx6a.
  Lc4Cer <=> IV2Fuc-Lc4Cer. GDP-L-fucose + Lc4Cer <=> GDP + IV2Fuc-Lc4Cer (R06156, EC 2.4.1.69). Catalysed by galactoside 2-L-fucosyltransferase 1/2: 105624787.
  (Gal)3 (Glc)1 (GlcNAc)1 (Cer)1 <=> Type IB glycolipid. GDP-L-fucose + G00038 <=> GDP + Type IB glycolipid (R06170, EC 2.4.1.69). Catalysed by galactoside 2-L-fucosyltransferase 1/2: 105624787.
  IV3Gala-nLc4-Cer <=> Type II B antigen. GDP-L-fucose + IV3Gala-nLc4-Cer <=> GDP + Type II B antigen (R06027, EC 2.4.1.-). Catalysed by galactoside 2-L-fucosyltransferase 1/2: 105624787.
  Paragloboside <=> IV2Fuc-nLc4Cer. GDP-L-fucose + Paragloboside <=> GDP + IV2Fuc-nLc4Cer (R06024, EC 2.4.1.69). Catalysed by galactoside 2-L-fucosyltransferase 1/2: 105624787.
  Paragloboside <=> IV4Gala-nLc4-Cer. UDP-D-galactose + Paragloboside <=> UDP + IV4Gala-nLc4-Cer (R11375, EC 2.4.1.228). Catalysed by lactosylceramide 4-alpha-galactosyltransferase: 105624197, 105624198.
  Dolichyl diphosphate <=> Dolichyl phosphate. Dolichyl diphosphate + H2O <=> Dolichyl phosphate + Orthophosphate (R01004, EC 3.6.1.43). Catalysed by dolichyldiphosphatase: 105624252.
  Peptide <=> L-Proline. Peptide + H2O <=> L-Proline + Peptide (R00135, EC 3.4.11.5). Catalysed by cytosol aminopeptidase: 105626223.
  Pyridoxal <=> Pyridoxal phosphate. Pyridoxal phosphate + H2O <=> Pyridoxal + Orthophosphate (R00173, EC 3.1.3.74). Catalysed by pyridoxal phosphate phosphatase PHOSPHO2: 105621298.
  L-Asparagine <=> L-Aspartate. ATP + L-Aspartate + L-Glutamine + H2O <=> AMP + Diphosphate + L-Asparagine + L-Glutamate (R00578, EC 6.3.5.4). Catalysed by asparagine synthase (glutamine-hydrolysing): AsnS (105621309).
  IDP <=> IMP. IDP + H2O <=> IMP + Orthophosphate (R00961, EC 3.6.1.6). Catalysed by ectonucleoside triphosphate diphosphohydrolase 5/6: 105627089; soluble calcium-activated nucleotidase 1: 105623966.
  ITP <=> IMP. ITP + H2O <=> IMP + Diphosphate (R00720, EC 3.6.1.66). Catalysed by XTP/dITP diphosphohydrolase: 105616995.
  ITP <=> IDP. ATP + IDP <=> ADP + ITP (R00722, EC 2.7.4.6). Catalysed by nucleoside-diphosphate kinase: nmdyn-D7, nmdyn-D6, awd; adenylate/nucleoside-diphosphate kinase: 105619397.
  Ethanol <=> Acetaldehyde. Ethanol + NADP+ <=> Acetaldehyde + NADPH + H+ (R00746, EC 1.1.1.2). Catalysed by alcohol dehydrogenase (NADP+): 105617563, 105617568.
  Ethanol <=> Acetaldehyde. Ethanol + NAD+ <=> Acetaldehyde + NADH + H+ (R00754, EC 1.1.1.1). Catalysed by S-(hydroxymethyl)glutathione dehydrogenase / alcohol dehydrogenase: Fdh.
  D-Sorbitol <=> D-Fructose. D-Sorbitol + NAD+ <=> D-Fructose + NADH + H+ (R00875, EC 1.1.1.14). Catalysed by L-iditol 2-dehydrogenase: 105619020.
  P1,P4-Bis(5'-uridyl) tetraphosphate <=> UTP. P1,P4-Bis(5'-uridyl) tetraphosphate + H2O <=> UTP + UMP (R00969, EC 3.6.1.17). Catalysed by bis(5'-nucleosidyl)-tetraphosphatase: Apf.
  Dolichyl phosphate D-mannose <=> GDP-mannose + Dolichyl phosphate. GDP-mannose + Dolichyl phosphate <=> GDP + Dolichyl phosphate D-mannose (R01009, EC 2.4.1.83). Catalysed by dolichol-phosphate mannosyltransferase: Dpm1 (105621542); dolichol-phosphate mannosyltransferase subunit 3: Dpm3 (105624192).
  D-Ribose <=> D-Ribose 5-phosphate. ATP + D-Ribose <=> ADP + D-Ribose 5-phosphate (R01051, EC 2.7.1.15). Catalysed by ribokinase: 105619841.
  ADP-ribose <=> D-Ribose 5-phosphate. ADP-ribose + H2O <=> AMP + D-Ribose 5-phosphate (R01054, EC 3.6.1.13). Catalysed by ADP-ribose diphosphatase: 105625529.
  Histamine <=> L-Histidine. L-Histidine <=> Histamine + CO2 (R01167, EC 4.1.1.22). Catalysed by histidine decarboxylase: Hdc (105622639).
  P1,P4-Bis(5'-guanosyl) tetraphosphate <=> GTP. P1,P4-Bis(5'-guanosyl) tetraphosphate + H2O <=> GTP + GMP (R01232, EC 3.6.1.17). Catalysed by bis(5'-nucleosidyl)-tetraphosphatase: Apf.
  2-Oxosuccinamate <=> Oxaloacetate. 2-Oxosuccinamate + H2O <=> Oxaloacetate + Ammonia (R00348, EC 3.5.1.3). Catalysed by omega-amidase: 105624597.
  Acyl-[acyl-carrier protein] <=> trans-2,3-Dehydroacyl-[acyl-carrier protein]. Acyl-[acyl-carrier protein] + NADP+ <=> trans-2,3-Dehydroacyl-[acyl-carrier protein] + NADPH + H+ (R01404, EC 1.3.1.-). Catalysed by fatty acid synthase, animal type: FASN1, 105621803, 105621939, 105621944, FASN3, 105626590; mitochondrial enoyl-[acyl-carrier protein] reductase / trans-2-enoyl-CoA reductase: 105623844.
  D-Xylose <=> D-Xylonolactone. D-Xylose + NADP+ <=> D-Xylonolactone + NADPH + H+ (R01430, EC 1.1.1.179). Catalysed by dihydrodiol dehydrogenase / D-xylose 1-dehydrogenase (NADP): 105622679.
  D-Xylose <=> Xylitol. Xylitol + NADP+ <=> D-Xylose + NADPH + H+ (R01431, EC 1.1.1.21). Catalysed by aldehyde reductase: 105626220.
  Cob(I)alamin <=> Cobamide coenzyme. ATP + Cob(I)alamin <=> Triphosphate + Cobamide coenzyme (R01492, EC 2.5.1.17). Catalysed by cob(I)alamin adenosyltransferase: 105627800.
  Deoxycytidine <=> dCMP. dCMP + H2O <=> Deoxycytidine + Orthophosphate (R01664, EC 3.1.3.5, 3.1.3.89). Catalysed by 5'-nucleotidase: Nt5b; 5'-deoxynucleotidase: 105623014; 5'-nucleotidase: 105623841.
  Deoxycytidine <=> dCMP. ATP + Deoxycytidine <=> ADP + dCMP (R01666, EC 2.7.1.145). Catalysed by deoxynucleoside kinase: dnk, 105626028.
  Pyridoxal <=> Pyridoxamine. Pyridoxamine + H2O + Oxygen <=> Pyridoxal + Ammonia + Hydrogen peroxide (R01710, EC 1.4.3.5). Catalysed by pyridoxamine 5'-phosphate oxidase: 105618536, 105622868.
  Pyridoxal <=> Pyridoxine. Pyridoxine + Oxygen <=> Pyridoxal + Hydrogen peroxide (R01711, EC 1.4.3.5). Catalysed by pyridoxamine 5'-phosphate oxidase: 105618536, 105622868.
  (R)-S-Lactoylglutathione <=> (R)-Lactate. (R)-S-Lactoylglutathione + H2O <=> Glutathione + (R)-Lactate (R01736, EC 3.1.2.6). Catalysed by hydroxyacylglutathione hydrolase: 105624693.
  D-Sorbitol <=> alpha-D-Glucose. D-Sorbitol + NADP+ <=> alpha-D-Glucose + NADPH + H+ (R01787, EC 1.1.1.21). Catalysed by aldehyde reductase: 105626220.
  D-Glucosamine <=> D-Glucosamine 6-phosphate. ATP + D-Glucosamine <=> ADP + D-Glucosamine 6-phosphate (R01961, EC 2.7.1.1). Catalysed by hexokinase: 105625938, Hex-A.
  Imidazole-4-acetaldehyde <=> Imidazole-4-acetate. Imidazole-4-acetaldehyde + NAD+ + H2O <=> Imidazole-4-acetate + NADH + H+ (R04065, EC 1.2.1.3). Catalysed by aldehyde dehydrogenase (NAD+): 105617526, Aldh; aldehyde dehydrogenase family 7 member A1: Aldh7A1.
  5alpha-Pregnane-3,20-dione <=> Progesterone. 5alpha-Pregnane-3,20-dione + NADP+ <=> Progesterone + NADPH + H+ (R02208, EC 1.3.1.22). Catalysed by 3-oxo-5-alpha-steroid 4-dehydrogenase 3 / polyprenol reductase: 105627262.
  Arachidonate <=> Phosphatidylcholine. Phosphatidylcholine + H2O <=> 1-Acyl-sn-glycero-3-phosphocholine + Arachidonate (R01317, EC 3.1.1.4). Catalysed by secretory phospholipase A2: 105617590, 105618807, 105621604, 105625247, 105626338, GXIVsPLA2; phospholipase B1, membrane-associated: 105623326; calcium-independent phospholipase A2: iPLA2-VIA.
  Prostaglandin D2 <=> Prostaglandin H2. Prostaglandin H2 <=> Prostaglandin D2 (R02266, EC 5.3.99.2). Catalysed by prostaglandin-H2 D-isomerase / glutathione transferase: 105625994, 105625995, 105626039, 105626166, 105626167.
  Nicotinamide-beta-riboside <=> Nicotinamide. Nicotinamide-beta-riboside + Orthophosphate <=> Nicotinamide + alpha-D-Ribose 1-phosphate (R02294, EC 2.4.2.1). Catalysed by purine-nucleoside phosphorylase: 105621914.
  Nicotinamide-beta-riboside <=> Nicotinamide D-ribonucleotide. Nicotinamide D-ribonucleotide + H2O <=> Nicotinamide-beta-riboside + Orthophosphate (R02323, EC 3.1.3.5). Catalysed by 5'-nucleotidase: Nt5b; 5'-nucleotidase: 105623841.
  Nicotinamide D-ribonucleotide <=> NAD+. ATP + Nicotinamide D-ribonucleotide <=> Diphosphate + NAD+ (R00137, EC 2.7.7.1, 2.7.7.18). Catalysed by nicotinamide mononucleotide adenylyltransferase: Nmnat.
  Nicotinamide-beta-riboside <=> Nicotinamide D-ribonucleotide. ATP + Nicotinamide-beta-riboside <=> ADP + Nicotinamide D-ribonucleotide (R02324, EC 2.7.1.22). Catalysed by nicotinamide/nicotinate riboside kinase: Nrk1.
  Bilirubin <=> Bilirubin beta-diglucuronide. 2 UDP-glucuronate + Bilirubin <=> 2 UDP + Bilirubin beta-diglucuronide (R02389, EC 2.4.1.17). Catalysed by glucuronosyltransferase: 105617951, 105619380, 105621545, 105622512, 105623142, 105625600, 105625775, 105625777, 105626657.
  Bilirubin <=> Biliverdin. Bilirubin + NAD+ <=> Biliverdin + NADH + H+ (R02391, EC 1.3.1.24). Catalysed by biliverdin reductase / flavin reductase: 105624072.
  Bilirubin <=> Biliverdin. Bilirubin + NADP+ <=> Biliverdin + NADPH + H+ (R02393, EC 1.3.1.24). Catalysed by biliverdin reductase / flavin reductase: 105624072.
  Cysteamine <=> Hypotaurine. Cysteamine + Oxygen <=> Hypotaurine (R02467, EC 1.13.11.19). Catalysed by cysteamine dioxygenase: 105625013.
  Deoxycytidine <=> Deoxyuridine. Deoxycytidine + H2O <=> Deoxyuridine + Ammonia (R02485, EC 3.5.4.5). Catalysed by cytidine deaminase: 105624941.
  Deoxyuridine <=> dUMP. ATP + Deoxyuridine <=> ADP + dUMP (R02099, EC 2.7.1.145). Catalysed by deoxynucleoside kinase: dnk, 105626028.
  Deoxyuridine <=> dUMP. dUMP + H2O <=> Deoxyuridine + Orthophosphate (R02102, EC 3.1.3.5, 3.1.3.89). Catalysed by 5'-nucleotidase: Nt5b; 5'-deoxynucleotidase: 105623014; 5'-nucleotidase: 105623841.
  Deoxyuridine <=> Uracil. Deoxyuridine + Orthophosphate <=> Uracil + 2-Deoxy-D-ribose 1-phosphate (R02484, EC 2.4.2.3, 2.4.2.1). Catalysed by uridine phosphorylase: 105626911; purine-nucleoside phosphorylase: 105621914.
  Cinnamoyl-CoA <=> trans-Cinnamate. ATP + trans-Cinnamate + CoA <=> AMP + Diphosphate + Cinnamoyl-CoA (R02255, EC 6.2.1.12). Catalysed by 4-coumarate--CoA ligase: 105618493, 105618768, 105619764, 105619965, 105621234, 105622852, 105622895, 105622897, 105622898, 105623944, 105623960, 105626458.
  (R)-Lactaldehyde <=> Methylglyoxal. (R)-Lactaldehyde + NAD+ <=> Methylglyoxal + NADH + H+ (R02527, EC 1.1.1.79). Catalysed by glyoxylate/hydroxypyruvate reductase: 105625906, 105627401.
  (R)-S-Lactoylglutathione <=> Methylglyoxal. (R)-S-Lactoylglutathione <=> Glutathione + Methylglyoxal (R02530, EC 4.4.1.5). Catalysed by lactoylglutathione lyase: 105617048.
  Prostaglandin F2alpha <=> Prostaglandin E2. Prostaglandin F2alpha + NADP+ <=> Prostaglandin E2 + NADPH + H+ (R02581, EC 1.1.1.184, 1.1.1.189). Catalysed by carbonyl reductase 1: 105619849, 105627303.
  Prostaglandin E2 <=> Prostaglandin H2. Prostaglandin H2 <=> Prostaglandin E2 (R02265, EC 5.3.99.3). Catalysed by microsomal prostaglandin-E synthase 2: Su(P) (105617815); cytosolic prostaglandin-E synthase: p23 (105627540).
  N-Trimethyl-2-aminoethylphosphonate <=> CMP-N-trimethyl-2-aminoethylphosphonate. CTP + N-Trimethyl-2-aminoethylphosphonate <=> Diphosphate + CMP-N-trimethyl-2-aminoethylphosphonate (R02590, EC 2.7.7.15). Catalysed by choline-phosphate cytidylyltransferase: 105618381.
  CMP-N-trimethyl-2-aminoethylphosphonate <=> Diacylglyceryl-N-trimethyl-2-aminoethylphosphonate. CMP-N-trimethyl-2-aminoethylphosphonate + 1,2-Diacyl-sn-glycerol <=> CMP + Diacylglyceryl-N-trimethyl-2-aminoethylphosphonate (R04922, EC 2.7.8.2). Catalysed by choline/ethanolamine phosphotransferase: bbc.
  beta-D-Fructose 2,6-bisphosphate <=> beta-D-Fructose 6-phosphate. beta-D-Fructose 2,6-bisphosphate + H2O <=> beta-D-Fructose 6-phosphate + Orthophosphate (R02731, EC 3.1.3.46). Catalysed by 6-phosphofructo-2-kinase / fructose-2,6-biphosphatase 3: 105625956.
  beta-D-Fructose 6-phosphate <=> alpha-D-Glucose 6-phosphate. alpha-D-Glucose 6-phosphate <=> beta-D-Fructose 6-phosphate (R02740, EC 5.3.1.9). Catalysed by glucose-6-phosphate isomerase: Pgi.
  2-Deoxy-D-ribose 1-phosphate <=> 2-Deoxy-D-ribose 5-phosphate (R02749, EC 5.4.2.7). Catalysed by phosphoglucomutase / phosphopentomutase: Pgm2a.
  2-Deoxy-D-ribose 5-phosphate <=> D-Glyceraldehyde 3-phosphate. 2-Deoxy-D-ribose 5-phosphate <=> D-Glyceraldehyde 3-phosphate + Acetaldehyde (R01066, EC 4.1.2.4). Catalysed by deoxyribose-phosphate aldolase: Dera (105619701).
  2-Deoxy-D-ribose 5-phosphate <=> Deoxyribose. 2-Deoxy-D-ribose 5-phosphate + ADP <=> Deoxyribose + ATP (R02750, EC 2.7.1.15). Catalysed by ribokinase: 105619841.
  P1,P4-Bis(5'-xanthosyl) tetraphosphate <=> XTP. P1,P4-Bis(5'-xanthosyl) tetraphosphate + H2O <=> XTP + Xanthosine 5'-phosphate (R02805, EC 3.6.1.17). Catalysed by bis(5'-nucleosidyl)-tetraphosphatase: Apf.
  XTP <=> Xanthosine 5'-phosphate. XTP + H2O <=> Xanthosine 5'-phosphate + Diphosphate (R02720, EC 3.6.1.66). Catalysed by XTP/dITP diphosphohydrolase: 105616995.
  Pantetheine <=> Pantetheine 4'-phosphate. ATP + Pantetheine <=> ADP + Pantetheine 4'-phosphate (R02971, EC 2.7.1.33). Catalysed by type II pantothenate kinase: fbl.
  Leukotriene B4 <=> Leukotriene A4. Leukotriene A4 + H2O <=> Leukotriene B4 (R03057, EC 3.3.2.6). Catalysed by leukotriene-A4 hydrolase: 105622142.
  5(S)-HPETE <=> 5(S)-HETE. 2 Glutathione + 5(S)-HPETE <=> Glutathione disulfide + 5(S)-HETE + H2O (R07034, EC 1.11.1.12). Catalysed by phospholipid-hydroperoxide glutathione peroxidase: Gtpx.
  3-Mercaptolactate <=> Mercaptopyruvate. 3-Mercaptolactate + NAD+ <=> Mercaptopyruvate + NADH + H+ (R03104, EC 1.1.1.27). Catalysed by L-lactate dehydrogenase: 105622811, 105622871, 105622873, 105622874.
  4-Trimethylammoniobutanal <=> 4-Trimethylammoniobutanoate. 4-Trimethylammoniobutanal + NAD+ + H2O <=> 4-Trimethylammoniobutanoate + NADH + H+ (R03283, EC 1.2.1.3). Catalysed by aldehyde dehydrogenase (NAD+): 105617526, Aldh; aldehyde dehydrogenase family 7 member A1: Aldh7A1.
  Pseudouridine <=> Pseudouridine 5'-phosphate. ATP + Pseudouridine <=> ADP + Pseudouridine 5'-phosphate (R03315, EC 2.7.1.83). Catalysed by pseudouridylate synthase / pseudouridine kinase: 105619786.
  Protein lysine <=> Procollagen 5-hydroxy-L-lysine. Protein lysine + 2-Oxoglutarate + Oxygen <=> Procollagen 5-hydroxy-L-lysine + Succinate + CO2 (R03376, EC 1.14.11.4). Catalysed by procollagen-lysine,2-oxoglutarate 5-dioxygenase, invertebrate: Plod (105620057).
  Procollagen 5-hydroxy-L-lysine <=> 5-(D-Galactosyloxy)-L-lysine-procollagen. UDP-alpha-D-galactose + Procollagen 5-hydroxy-L-lysine <=> UDP + 5-(D-Galactosyloxy)-L-lysine-procollagen (R03380, EC 2.4.1.50). Catalysed by collagen beta-1,O-galactosyltransferase: 105624184.
  L-Hydroxylysine <=> 5-Phosphooxy-L-lysine. GTP + L-Hydroxylysine <=> GDP + 5-Phosphooxy-L-lysine (R03378, EC 2.7.1.81). Catalysed by hydroxylysine kinase: 105626660.
  1-(1-Alkenyl)-sn-glycero-3-phosphoethanolamine <=> sn-Glycero-3-phosphoethanolamine. 1-(1-Alkenyl)-sn-glycero-3-phosphoethanolamine + H2O <=> Aldehyde + sn-Glycero-3-phosphoethanolamine (R03415, EC 3.3.2.2). Catalysed by alkenylglycerophosphocholine hydrolase: 105617444.
  1D-myo-Inositol 3,4,5,6-tetrakisphosphate <=> 1D-myo-Inositol 1,3,4,5,6-pentakisphosphate. ATP + 1D-myo-Inositol 3,4,5,6-tetrakisphosphate <=> ADP + 1D-myo-Inositol 1,3,4,5,6-pentakisphosphate (R03479, EC 2.7.1.134). Catalysed by inositol-1,3,4-trisphosphate 5/6-kinase / inositol-tetrakisphosphate 1-kinase: 105618310.
  Phylloquinone <=> Vitamin K1 epoxide. Phylloquinone + Oxidized dithiothreitol + H2O <=> Vitamin K1 epoxide + Dithiothreitol (R03511, EC 1.17.4.4). Catalysed by vitamin-K-epoxide reductase (warfarin-sensitive): Vkor (105624125).
  Vitamin K1 epoxide <=> Phylloquinol. Gla protein + Vitamin K1 epoxide + H2O <=> Gla protein precursor + Phylloquinol + CO2 + Oxygen (R05144, EC 4.1.1.90). Catalysed by vitamin K-dependent gamma-carboxylase: GC (105624485).
  2-Hydroxyglutarate <=> 2-Oxoglutarate. 2-Hydroxyglutarate + FAD <=> 2-Oxoglutarate + FADH2 (R03534, EC 1.1.99.2). Catalysed by 2-hydroxyglutarate dehydrogenase: L2HGDH (105625974).
  Carbamate <=> Carbamoyl phosphate. ATP + Carbamate <=> ADP + Carbamoyl phosphate (R01395, EC 6.3.5.5). Catalysed by carbamoyl-phosphate synthase / aspartate carbamoyltransferase / dihydroorotase: rudimentary.
  Hydrogen selenide <=> Selenophosphoric acid. ATP + Hydrogen selenide + H2O <=> AMP + Selenophosphoric acid + Orthophosphate (R03595, EC 2.7.9.3). Catalysed by selenide, water dikinase: Sps1 (105623626).
  Selenophosphoric acid <=> L-Selenocysteinyl-tRNA(Sec). O-Phosphoseryl-tRNA(Sec) + Selenophosphoric acid + H2O <=> L-Selenocysteinyl-tRNA(Sec) + 2 Orthophosphate (R08224, EC 2.9.1.2). Catalysed by O-phospho-L-seryl-tRNASec:L-selenocysteinyl-tRNA synthase: SecS (105621156).
  Linoleate <=> Phosphatidylcholine. Phosphatidylcholine + H2O <=> 1-Acyl-sn-glycero-3-phosphocholine + Linoleate (R07064, EC 3.1.1.4). Catalysed by secretory phospholipase A2: 105617590, 105618807, 105621604, 105625247, 105626338, GXIVsPLA2; phospholipase B1, membrane-associated: 105623326; calcium-independent phospholipase A2: iPLA2-VIA.
  Glutaminyl-tRNA <=> L-Glutamine. ATP + L-Glutamine + tRNA(Gln) <=> AMP + Diphosphate + Glutaminyl-tRNA (R03652, EC 6.1.1.18). Catalysed by glutaminyl-tRNA synthetase: GlnRS (105625642).
  2-Dehydro-3-deoxy-L-fuconate <=> L-Fuconate. L-Fuconate <=> 2-Dehydro-3-deoxy-L-fuconate + H2O (R03688, EC 4.2.1.68). Catalysed by L-fuconate dehydratase: 105624008.
  Tryparedoxin <=> Tryparedoxin disulfide. 2'-Deoxyribonucleoside diphosphate + Tryparedoxin disulfide + H2O <=> Ribonucleoside diphosphate + Tryparedoxin (R08363, EC 1.17.4.1). Catalysed by ribonucleoside-diphosphate reductase subunit M1: RnrL, 105624129; ribonucleoside-diphosphate reductase subunit M2: RnrS.
  Protein lysine <=> Protein N6-methyl-L-lysine. Protein lysine + S-Adenosyl-L-methionine <=> Protein N6-methyl-L-lysine + S-Adenosyl-L-homocysteine (R03875, EC 2.1.1.354, 2.1.1.355, 2.1.1.356, 2.1.1.357, 2.1.1.359, 2.1.1.360, 2.1.1.361, 2.1.1.367, 2.1.1.60). Catalysed by [histone H3]-lysine9 N-methyltransferase (ecotropic virus integration site 1 protein): 105627074; [histone H3]-lysine4 N-trimethyltransferase ASH1L: ash1 (105624295); [histone H3]-lysine4 N-trimethyltransferase MLL3: Lpt (105624378), 105625153; [histone H3]-lysine4 N-trimethyltransferase MLL5: upSET (105621042); [histone H3]-lysine9 N-trimethyltransferase EHMT: G9a (105619940); [histone H3]-lysine4 N-trimethyltransferase SETD1: Set1 (105617970); [histone H3]-lysine36 N-trimethyltransferase: Set2 (105622474); [histone H3]-lysine36 N-dimethyltransferase NSD2: NSD (105621434); [histone H3]-lysine4/36 N-trimethyltransferase SMYD: Smyd3 (105619629); [histone H3]-lysine79 N-trimethyltransferase: gpp (105624533); [histone H4]-lysine20 N-methyltransferase SETD8: Set8 (105619051); [histone H3]-lysine27 N-trimethyltransferase EZH2: E(z) (105617407); [histone H3]-lysine36 N-dimethyltransferase SETMAR: 105617360, 105617912, 105620443, 105620816, 105621020, 105622129, 105622148, 105623384, 105623436, 105624618, 105625548, 105626998; calmodulin-lysine N-methyltransferase: 105626067.
